Naphthalene degradation in Staphylococcus aureus subsp aureus VRS3a
Subsystem of AGORA2 Staphylococcus aureus subsp aureus VRS3a, a genome-scale metabolic model of Staphylococcus aureus subsp aureus VRS3a, version 2.01. It holds 3 reactions and 1 gene.

- 4-Hydroxymethylsalicylate + 2 H+ + NADH + O2 => 4-Hydroxymethylcatechol + CO2 + H2O + NAD+ in the cytosol. salicylate,NADH:oxygen oxidoreductase (EC 1.14.13.1), encoded by MQE_RS15735.
- 2 H+ + m-Cresotic acid + NADH + O2 => 4-Methylcatechol + CO2 + H2O + NAD+ in the cytosol. salicylate,NADH:oxygen oxidoreductase (EC 1.14.13.1), encoded by MQE_RS15735.
- 3-Methylsalicylate + 2 H+ + NADH + O2 => 3-Methylcatechol + CO2 + H2O + NAD+ in the cytosol. salicylate,NADH:oxygen oxidoreductase (EC 1.14.13.1), encoded by MQE_RS15735.